Pathway: Biosynthesis of secondary metabolites - Allostella vacuolata (part 1 of 3)
KEGG pathway svc01110
Organism: Allostella vacuolata (Prokaryotes > Bacteria > Alphaproteobacteria > Allostella)
The steps and any description are KEGG's general ones. This genome's genes are matched to them by orthology.
Class: Pathway map

Valine/isoleucine biosynthesis, pyruvate => valine / 2-oxobutanoate => isoleucine (module M00019, complete in this genome)
1) Pyruvate <=> (S)-2-Acetolactate. (S)-2-Acetolactate + CO2 <=> 2 Pyruvate (R00226, EC 2.2.1.6). Catalysed by acetolactate synthase I/II/III large subunit: STVA_01780, ilvB_1 (STVA_03960), STVA_06800, STVA_07740, STVA_08210, STVA_19510, STVA_24690, STVA_36370, ilvB_2 (STVA_49650), STVA_50920, STVA_54960; acetolactate synthase I/III small subunit: ilvH (STVA_24700).
2) (S)-2-Acetolactate <=> 3-Hydroxy-3-methyl-2-oxobutanoic acid (R05071, EC 1.1.1.86). Catalysed by ketol-acid reductoisomerase: ilvC (STVA_24710).
3) 3-Hydroxy-3-methyl-2-oxobutanoic acid <=> (R)-2,3-Dihydroxy-3-methylbutanoate. (R)-2,3-Dihydroxy-3-methylbutanoate + NADP+ <=> 3-Hydroxy-3-methyl-2-oxobutanoic acid + NADPH + H+ (R04440, EC 1.1.1.86). Catalysed by ketol-acid reductoisomerase: ilvC.
- Alternative to steps 2-3: (S)-2-Acetolactate => (R)-2,3-Dihydroxy-3-methylbutanoate. (R)-2,3-Dihydroxy-3-methylbutanoate + NADP+ <=> (S)-2-Acetolactate + NADPH + H+ (R04439, EC 1.1.1.86). Catalysed by ketol-acid reductoisomerase: ilvC.
4) (R)-2,3-Dihydroxy-3-methylbutanoate <=> 3-Methyl-2-oxobutanoic acid. (R)-2,3-Dihydroxy-3-methylbutanoate <=> 3-Methyl-2-oxobutanoic acid + H2O (R04441, EC 4.2.1.9). Catalysed by dihydroxy-acid dehydratase: ilvD1 (STVA_32780), ilvD_2 (STVA_49880).
5) 3-Methyl-2-oxobutanoic acid <=> L-Valine. L-Valine + 2-Oxoglutarate <=> 3-Methyl-2-oxobutanoic acid + L-Glutamate (R01214, EC 2.6.1.42). Catalysed by branched-chain amino acid aminotransferase: ilvE (STVA_05670), STVA_11520, STVA_11930, STVA_18960, STVA_32220, ilvE2 (STVA_33820), STVA_37440, STVA_46020, ilvE1 (STVA_48510).
6) New starting compound: 2-Oxobutanoate <=> (S)-2-Aceto-2-hydroxybutanoate. Pyruvate + 2-Oxobutanoate <=> (S)-2-Aceto-2-hydroxybutanoate + CO2 (R08648, EC 2.2.1.6). Catalysed by acetolactate synthase I/II/III large subunit: STVA_01780, ilvB_1, STVA_06800, STVA_07740, STVA_08210, STVA_19510, STVA_24690, STVA_36370, ilvB_2, STVA_50920, STVA_54960; acetolactate synthase I/III small subunit: ilvH.
7) (S)-2-Aceto-2-hydroxybutanoate <=> (R)-3-Hydroxy-3-methyl-2-oxopentanoate (R05069, EC 1.1.1.86). Catalysed by ketol-acid reductoisomerase: ilvC.
8) (R)-3-Hydroxy-3-methyl-2-oxopentanoate <=> (R)-2,3-Dihydroxy-3-methylpentanoate. (R)-2,3-Dihydroxy-3-methylpentanoate + NADP+ <=> (R)-3-Hydroxy-3-methyl-2-oxopentanoate + NADPH + H+ (R05068, EC 1.1.1.86). Catalysed by ketol-acid reductoisomerase: ilvC.
9) (R)-2,3-Dihydroxy-3-methylpentanoate <=> (S)-3-Methyl-2-oxopentanoic acid. (R)-2,3-Dihydroxy-3-methylpentanoate <=> (S)-3-Methyl-2-oxopentanoic acid + H2O (R05070, EC 4.2.1.9). Catalysed by dihydroxy-acid dehydratase: ilvD1, ilvD_2.
10) (S)-3-Methyl-2-oxopentanoic acid <=> L-Isoleucine. L-Isoleucine + 2-Oxoglutarate <=> (S)-3-Methyl-2-oxopentanoic acid + L-Glutamate (R02199, EC 2.6.1.42). Catalysed by branched-chain amino acid aminotransferase: ilvE, STVA_11520, STVA_11930, STVA_18960, STVA_32220, ilvE2, STVA_37440, STVA_46020, ilvE1.

Histidine biosynthesis, PRPP => histidine (module M00026, complete in this genome)
1) 5-Phospho-alpha-D-ribose 1-diphosphate <=> 1-(5-Phospho-D-ribosyl)-ATP. 1-(5-Phospho-D-ribosyl)-ATP + Diphosphate <=> ATP + 5-Phospho-alpha-D-ribose 1-diphosphate (R01071, EC 2.4.2.17). Catalysed by ATP phosphoribosyltransferase: hisG (STVA_24300); ATP phosphoribosyltransferase regulatory subunit: hisZ (STVA_23170).
2) 1-(5-Phospho-D-ribosyl)-ATP <=> Phosphoribosyl-AMP. 1-(5-Phospho-D-ribosyl)-ATP + H2O <=> Phosphoribosyl-AMP + Diphosphate (R04035, EC 3.6.1.31). Catalysed by phosphoribosyl-ATP pyrophosphohydrolase: hisE (STVA_52850).
3) Phosphoribosyl-AMP <=> 5-(5-Phospho-D-ribosylaminoformimino)-1-(5-phosphoribosyl)-imidazole-4-carboxamide. Phosphoribosyl-AMP + H2O <=> 5-(5-Phospho-D-ribosylaminoformimino)-1-(5-phosphoribosyl)-imidazole-4-carboxamide (R04037, EC 3.5.4.19). Catalysed by phosphoribosyl-AMP cyclohydrolase: hisI (STVA_38610).
4) 5-(5-Phospho-D-ribosylaminoformimino)-1-(5-phosphoribosyl)-imidazole-4-carboxamide <=> N-(5'-Phospho-D-1'-ribulosylformimino)-5-amino-1-(5''-phospho-D-ribosyl)-4-imidazolecarboxamide (R04640, EC 5.3.1.16). Catalysed by phosphoribosylformimino-5-aminoimidazole carboxamide ribotide isomerase: hisA (STVA_52870).
5) N-(5'-Phospho-D-1'-ribulosylformimino)-5-amino-1-(5''-phospho-D-ribosyl)-4-imidazolecarboxamide <=> D-erythro-1-(Imidazol-4-yl)glycerol 3-phosphate. N-(5'-Phospho-D-1'-ribulosylformimino)-5-amino-1-(5''-phospho-D-ribosyl)-4-imidazolecarboxamide + L-Glutamine <=> D-erythro-1-(Imidazol-4-yl)glycerol 3-phosphate + 1-(5'-Phosphoribosyl)-5-amino-4-imidazolecarboxamide + L-Glutamate (R04558, EC 4.3.2.10). Catalysed by imidazole glycerol-phosphate synthase subunit HisF: hisF (STVA_52860); imidazole glycerol-phosphate synthase subunit HisH: hisH (STVA_52890).
6) D-erythro-1-(Imidazol-4-yl)glycerol 3-phosphate <=> 3-(Imidazol-4-yl)-2-oxopropyl phosphate. D-erythro-1-(Imidazol-4-yl)glycerol 3-phosphate <=> 3-(Imidazol-4-yl)-2-oxopropyl phosphate + H2O (R03457, EC 4.2.1.19). Catalysed by imidazoleglycerol-phosphate dehydratase: hisB (STVA_52910).
7) 3-(Imidazol-4-yl)-2-oxopropyl phosphate <=> L-Histidinol phosphate. L-Histidinol phosphate + 2-Oxoglutarate <=> 3-(Imidazol-4-yl)-2-oxopropyl phosphate + L-Glutamate (R03243, EC 2.6.1.9). Catalysed by histidinol-phosphate aminotransferase: hisC (STVA_01980).
8) L-Histidinol phosphate <=> L-Histidinol. L-Histidinol phosphate + H2O <=> L-Histidinol + Orthophosphate (R03013, EC 3.1.3.15). Catalysed by histidinol-phosphatase: STVA_52110.
9) L-Histidinol <=> L-Histidinal. L-Histidinol + NAD+ <=> L-Histidinal + NADH + H+ (R03012, EC 1.1.1.23). Catalysed by histidinol dehydrogenase: hisD_1 (STVA_24310).
10) L-Histidinal <=> L-Histidine. L-Histidinal + H2O + NAD+ <=> L-Histidine + NADH + H+ (R01163, EC 1.1.1.23). Catalysed by histidinol dehydrogenase: hisD_1.

Shikimate pathway, phosphoenolpyruvate + erythrose-4P => chorismate (module M00022, complete in this genome)
1) Phosphoenolpyruvate + D-Erythrose 4-phosphate <=> 2-Dehydro-3-deoxy-D-arabino-heptonate 7-phosphate. Phosphoenolpyruvate + D-Erythrose 4-phosphate + H2O <=> 2-Dehydro-3-deoxy-D-arabino-heptonate 7-phosphate + Orthophosphate (R01826, EC 2.5.1.54). Catalysed by 3-deoxy-7-phosphoheptulonate synthase: STVA_12980.
2) 2-Dehydro-3-deoxy-D-arabino-heptonate 7-phosphate <=> 3-Dehydroquinate. 2-Dehydro-3-deoxy-D-arabino-heptonate 7-phosphate <=> 3-Dehydroquinate + Orthophosphate (R03083, EC 4.2.3.4). Catalysed by 3-dehydroquinate synthase: aroB (STVA_51170).
3) 3-Dehydroquinate <=> 3-Dehydroshikimate. 3-Dehydroquinate <=> 3-Dehydroshikimate + H2O (R03084, EC 4.2.1.10). Catalysed by 3-dehydroquinate dehydratase II: aroQ (STVA_13960).
4) 3-Dehydroshikimate <=> Shikimate. Shikimate + NADP+ <=> 3-Dehydroshikimate + NADPH + H+ (R02413, EC 1.1.1.25). Catalysed by shikimate dehydrogenase: aroE (STVA_53070).
5) Shikimate <=> Shikimate 3-phosphate. ATP + Shikimate <=> ADP + Shikimate 3-phosphate (R02412, EC 2.7.1.71). Catalysed by shikimate kinase: STVA_51160.
6) Shikimate 3-phosphate <=> 5-O-(1-Carboxyvinyl)-3-phosphoshikimate. Phosphoenolpyruvate + Shikimate 3-phosphate <=> Orthophosphate + 5-O-(1-Carboxyvinyl)-3-phosphoshikimate (R03460, EC 2.5.1.19). Catalysed by 3-phosphoshikimate 1-carboxyvinyltransferase: aroA (STVA_50410).
7) 5-O-(1-Carboxyvinyl)-3-phosphoshikimate <=> Chorismate. 5-O-(1-Carboxyvinyl)-3-phosphoshikimate <=> Chorismate + Orthophosphate (R01714, EC 4.2.3.5). Catalysed by chorismate synthase: aroC (STVA_05790).

Tryptophan biosynthesis, chorismate => tryptophan (module M00023, complete in this genome)
1) Chorismate <=> Anthranilate. Chorismate + Ammonia <=> Anthranilate + Pyruvate + H2O (R00985, EC 4.1.3.27). Catalysed by anthranilate synthase component I: STVA_29110; anthranilate synthase component II: STVA_29090; anthranilate synthase: trpE (STVA_18910). Alternatively: Chorismate + L-Glutamine <=> Anthranilate + Pyruvate + L-Glutamate (R00986, EC 4.1.3.27). Catalysed by anthranilate synthase component I: STVA_29110; anthranilate synthase component II: STVA_29090; anthranilate synthase: trpE.
2) Anthranilate <=> N-(5-Phospho-D-ribosyl)anthranilate. N-(5-Phospho-D-ribosyl)anthranilate + Diphosphate <=> Anthranilate + 5-Phospho-alpha-D-ribose 1-diphosphate (R01073, EC 2.4.2.18). Catalysed by anthranilate phosphoribosyltransferase: trpD (STVA_29080).
3) N-(5-Phospho-D-ribosyl)anthranilate <=> 1-(2-Carboxyphenylamino)-1-deoxy-D-ribulose 5-phosphate (R03509, EC 5.3.1.24). Catalysed by phosphoribosylanthranilate isomerase: trpF (STVA_50480).
4) 1-(2-Carboxyphenylamino)-1-deoxy-D-ribulose 5-phosphate <=> Indoleglycerol phosphate. 1-(2-Carboxyphenylamino)-1-deoxy-D-ribulose 5-phosphate <=> Indoleglycerol phosphate + CO2 + H2O (R03508, EC 4.1.1.48). Catalysed by indole-3-glycerol phosphate synthase: trpC (STVA_29070).
5) Indoleglycerol phosphate <=> L-Tryptophan. L-Serine + Indoleglycerol phosphate <=> L-Tryptophan + D-Glyceraldehyde 3-phosphate + H2O (R02722, EC 4.2.1.20). Catalysed by tryptophan synthase alpha chain: trpA (STVA_50580); tryptophan synthase beta chain: trpB_2 (STVA_50590); tryptophan synthase beta chain: trpB_1 (STVA_07770).

Threonine biosynthesis, aspartate => homoserine => threonine (module M00018, complete in this genome)
1) L-Aspartate <=> 4-Phospho-L-aspartate. ATP + L-Aspartate <=> ADP + 4-Phospho-L-aspartate (R00480, EC 2.7.2.4). Catalysed by aspartate kinase: STVA_09800.
2) 4-Phospho-L-aspartate <=> L-Aspartate 4-semialdehyde. L-Aspartate 4-semialdehyde + Orthophosphate + NADP+ <=> 4-Phospho-L-aspartate + NADPH + H+ (R02291, EC 1.2.1.11). Catalysed by aspartate-semialdehyde dehydrogenase: asd_1 (STVA_43150), asd_2 (STVA_50240).
3) L-Aspartate 4-semialdehyde <=> L-Homoserine. L-Homoserine + NAD+ <=> L-Aspartate 4-semialdehyde + NADH + H+ (R01773, EC 1.1.1.3). Catalysed by homoserine dehydrogenase: STVA_27590. Alternatively: L-Homoserine + NADP+ <=> L-Aspartate 4-semialdehyde + NADPH + H+ (R01775, EC 1.1.1.3). Catalysed by homoserine dehydrogenase: STVA_27590.
4) L-Homoserine <=> O-Phospho-L-homoserine. ATP + L-Homoserine <=> ADP + O-Phospho-L-homoserine (R01771, EC 2.7.1.39). Catalysed by homoserine kinase type II: thrB (STVA_54460).
5) O-Phospho-L-homoserine <=> L-Threonine. O-Phospho-L-homoserine + H2O <=> L-Threonine + Orthophosphate (R01466, EC 4.2.3.1). Catalysed by threonine synthase: STVA_47750, STVA_51590.

Leucine biosynthesis, 2-oxoisovalerate => 2-oxoisocaproate (module M00432, complete in this genome)
1) 3-Methyl-2-oxobutanoic acid + Acetyl-CoA <=> alpha-Isopropylmalate. alpha-Isopropylmalate + CoA <=> Acetyl-CoA + 3-Methyl-2-oxobutanoic acid + H2O (R01213, EC 2.3.3.13). Catalysed by 2-isopropylmalate synthase: leuA (STVA_04150), STVA_13100.
2) alpha-Isopropylmalate <=> (2R,3S)-3-Isopropylmalate. alpha-Isopropylmalate <=> 2-Isopropylmaleate + H2O (R03968, EC 4.2.1.33). Catalysed by 3-isopropylmalate/(R)-2-methylmalate dehydratase large subunit: leuC_1 (STVA_01890), leuC_2 (STVA_12510), leuC_3 (STVA_20860), leuC_4 (STVA_27140), leuC_5 (STVA_40830); 3-isopropylmalate/(R)-2-methylmalate dehydratase small subunit: leuD_1 (STVA_01900), leuD_2 (STVA_12480), leuD_3 (STVA_20850), leuD_4 (STVA_27130), leuD_5 (STVA_40820). Then: (2R,3S)-3-Isopropylmalate <=> 2-Isopropylmaleate + H2O (R04001, EC 4.2.1.33). Catalysed by 3-isopropylmalate/(R)-2-methylmalate dehydratase large subunit: leuC_1, leuC_2, leuC_3, leuC_4, leuC_5; 3-isopropylmalate/(R)-2-methylmalate dehydratase small subunit: leuD_1, leuD_2, leuD_3, leuD_4, leuD_5.
3) (2R,3S)-3-Isopropylmalate => 4-Methyl-2-oxopentanoate. (2R,3S)-3-Isopropylmalate + NAD+ <=> (2S)-2-Isopropyl-3-oxosuccinate + NADH + H+ (R04426, EC 1.1.1.85). Catalysed by 3-isopropylmalate dehydrogenase: leuB_1 (STVA_01910), STVA_05460, leuB_2 (STVA_20840), leuB_3 (STVA_27120). Then: 4-Methyl-2-oxopentanoate + CO2 <=> (2S)-2-Isopropyl-3-oxosuccinate (R01652). Non-enzymatic.

dTDP-L-Rha biosynthesis, Glc-1P => dTDP-L-Rha (module M00793, complete in this genome)
1) D-Glucose 1-phosphate <=> dTDP-glucose. dTTP + D-Glucose 1-phosphate <=> Diphosphate + dTDP-glucose (R02328, EC 2.7.7.24). Catalysed by glucose-1-phosphate thymidylyltransferase: rmlA (STVA_16110).
2) dTDP-glucose <=> dTDP-4-oxo-6-deoxy-D-glucose. dTDP-glucose <=> dTDP-4-oxo-6-deoxy-D-glucose + H2O (R06513, EC 4.2.1.46). Catalysed by dTDP-glucose 4,6-dehydratase: rffG (STVA_16090).
3) dTDP-4-oxo-6-deoxy-D-glucose <=> dTDP-4-dehydro-beta-L-rhamnose (R06514, EC 5.1.3.13). Catalysed by dTDP-4-dehydrorhamnose 3,5-epimerase: STVA_16080.
4) dTDP-4-dehydro-beta-L-rhamnose <=> dTDP-L-rhamnose. dTDP-L-rhamnose + NADP+ <=> dTDP-4-dehydro-beta-L-rhamnose + NADPH + H+ (R02777, EC 1.1.1.133). Catalysed by dTDP-4-dehydrorhamnose reductase: STVA_16100.

Cysteine biosynthesis, serine => cysteine (module M00021, complete in this genome)
1) L-Serine <=> O-Acetyl-L-serine. L-Serine + Acetyl-CoA <=> O-Acetyl-L-serine + CoA (R00586, EC 2.3.1.30). Catalysed by serine O-acetyltransferase: STVA_24090.
2) O-Acetyl-L-serine + Hydrogen sulfide <=> L-Cysteine. O-Acetyl-L-serine + Hydrogen sulfide <=> L-Cysteine + Acetate (R00897, EC 2.5.1.47). Catalysed by cysteine synthase: STVA_38510.

Riboflavin biosynthesis, plants and bacteria, GTP => riboflavin/FMN/FAD (module M00125, partly present)
1) GTP <=> 2,5-Diamino-6-(5-phospho-D-ribosylamino)pyrimidin-4(3H)-one. GTP + 4 H2O <=> Formate + 2,5-Diamino-6-(5-phospho-D-ribosylamino)pyrimidin-4(3H)-one + 2 Orthophosphate (R00425, EC 3.5.4.25). Catalysed by GTP cyclohydrolase II: STVA_53370; 3,4-dihydroxy 2-butanone 4-phosphate synthase / GTP cyclohydrolase II: STVA_31140.
2) 2,5-Diamino-6-(5-phospho-D-ribosylamino)pyrimidin-4(3H)-one <=> 5-Amino-6-(5'-phosphoribosylamino)uracil. 2,5-Diamino-6-(5-phospho-D-ribosylamino)pyrimidin-4(3H)-one + H2O <=> 5-Amino-6-(5'-phosphoribosylamino)uracil + Ammonia (R03459, EC 3.5.4.26). Catalysed by diaminohydroxyphosphoribosylaminopyrimidine deaminase / 5-amino-6-(5-phosphoribosylamino)uracil reductase: STVA_31160, STVA_32880.
3) 5-Amino-6-(5'-phosphoribosylamino)uracil <=> 5-Amino-6-(5'-phospho-D-ribitylamino)uracil. 5-Amino-6-(5'-phospho-D-ribitylamino)uracil + NADP+ <=> 5-Amino-6-(5'-phosphoribosylamino)uracil + NADPH + H+ (R03458, EC 1.1.1.193). Catalysed by diaminohydroxyphosphoribosylaminopyrimidine deaminase / 5-amino-6-(5-phosphoribosylamino)uracil reductase: STVA_31160, STVA_32880.
4) 5-Amino-6-(5'-phospho-D-ribitylamino)uracil <=> 5-Amino-6-(1-D-ribitylamino)uracil. Reaction R07280. No gene is listed for this step.
5) New starting compound: D-Ribulose 5-phosphate <=> L-3,4-Dihydroxybutan-2-one 4-phosphate. D-Ribulose 5-phosphate <=> L-3,4-Dihydroxybutan-2-one 4-phosphate + Formate (R07281, EC 4.1.99.12). Catalysed by 3,4-dihydroxy 2-butanone 4-phosphate synthase / GTP cyclohydrolase II: STVA_31140.
6) 5-Amino-6-(1-D-ribitylamino)uracil + L-3,4-Dihydroxybutan-2-one 4-phosphate <=> 6,7-Dimethyl-8-(D-ribityl)lumazine. 5-Amino-6-(1-D-ribitylamino)uracil + L-3,4-Dihydroxybutan-2-one 4-phosphate <=> 6,7-Dimethyl-8-(D-ribityl)lumazine + 2 H2O + Orthophosphate (R04457, EC 2.5.1.78). Catalysed by 6,7-dimethyl-8-ribityllumazine synthase: ribH_1 (STVA_22140), ribH_2 (STVA_31130).
7) 6,7-Dimethyl-8-(D-ribityl)lumazine <=> Riboflavin. 2 6,7-Dimethyl-8-(D-ribityl)lumazine <=> Riboflavin + 5-Amino-6-(1-D-ribitylamino)uracil (R00066, EC 2.5.1.9). Catalysed by riboflavin synthase: STVA_31150.
8) Riboflavin <=> FMN. ATP + Riboflavin <=> ADP + FMN (R00549, EC 2.7.1.26). Catalysed by riboflavin kinase / FMN adenylyltransferase: STVA_52550.
9) FMN <=> FAD. ATP + FMN <=> Diphosphate + FAD (R00161, EC 2.7.7.2). Catalysed by riboflavin kinase / FMN adenylyltransferase: STVA_52550.

Heme biosynthesis, plants and bacteria, glutamate => heme (module M00121, partly present)
1) L-Glutamate <=> L-Glutamyl-tRNA(Glu). tRNA(Glu) + L-Glutamate + ATP <=> L-Glutamyl-tRNA(Glu) + Diphosphate + AMP (R05578, EC 6.1.1.17). Catalysed by glutamyl-tRNA synthetase: gltX1 (STVA_13080), gltX2 (STVA_29010).
2) L-Glutamyl-tRNA(Glu) <=> (S)-4-Amino-5-oxopentanoate. L-Glutamyl-tRNA(Glu) + NADPH + H+ <=> (S)-4-Amino-5-oxopentanoate + tRNA(Glu) + NADP+ (R04109, EC 1.2.1.70). Catalysed by glutamyl-tRNA reductase: hemA_1 (STVA_09860).
3) (S)-4-Amino-5-oxopentanoate <=> 5-Aminolevulinate. 5-Aminolevulinate <=> (S)-4-Amino-5-oxopentanoate (R02272, EC 5.4.3.8). Catalysed by glutamate-1-semialdehyde 2,1-aminomutase: atrB_1 (STVA_06440), STVA_09330, atrB_2 (STVA_11870), STVA_18090, STVA_25890, hemL (STVA_35940), STVA_46420.
4) 5-Aminolevulinate <=> Porphobilinogen. 2 5-Aminolevulinate <=> Porphobilinogen + 2 H2O (R00036, EC 4.2.1.24). Catalysed by porphobilinogen synthase: STVA_31350.
5) Porphobilinogen <=> Hydroxymethylbilane. 4 Porphobilinogen + H2O <=> Hydroxymethylbilane + 4 Ammonia (R00084, EC 2.5.1.61). Catalysed by hydroxymethylbilane synthase: hemC (STVA_52240).
6) Hydroxymethylbilane <=> Uroporphyrinogen III. Reaction R03165. No gene is listed for this step.
7) Uroporphyrinogen III <=> Coproporphyrinogen III. Uroporphyrinogen III <=> Coproporphyrinogen III + 4 CO2 (R03197, EC 4.1.1.37). Catalysed by uroporphyrinogen decarboxylase: hemE (STVA_53100).
8) Coproporphyrinogen III <=> Protoporphyrinogen IX. Coproporphyrinogen III + Oxygen <=> Protoporphyrinogen IX + 2 CO2 + 2 H2O (R03220, EC 1.3.3.3). Catalysed by coproporphyrinogen III oxidase: hemF (STVA_07840).
9) Protoporphyrinogen IX => Protoporphyrin. Protoporphyrinogen IX + 3 Acceptor <=> Protoporphyrin + 3 Reduced acceptor (R12605, EC 1.3.99.-). Catalysed by protoporphyrinogen IX oxidase: STVA_46820, STVA_53120.
10) Protoporphyrin <=> Heme. Protoporphyrin + Fe2+ <=> Heme + 2 H+ (R00310, EC 4.98.1.1). Catalysed by protoporphyrin/coproporphyrin ferrochelatase: hemH (STVA_53110).

C5 isoprenoid biosynthesis, non-mevalonate pathway (module M00096, partly present)
1) D-Glyceraldehyde 3-phosphate + Pyruvate <=> 1-Deoxy-D-xylulose 5-phosphate. Pyruvate + D-Glyceraldehyde 3-phosphate <=> 1-Deoxy-D-xylulose 5-phosphate + CO2 (R05636, EC 2.2.1.7). Catalysed by 1-deoxy-D-xylulose-5-phosphate synthase: dxs (STVA_05850).
2) 1-Deoxy-D-xylulose 5-phosphate <=> 2-C-Methyl-D-erythritol 4-phosphate. 2-C-Methyl-D-erythritol 4-phosphate + NADP+ <=> 1-Deoxy-D-xylulose 5-phosphate + NADPH + H+ (R05688, EC 1.1.1.267). Catalysed by 1-deoxy-D-xylulose-5-phosphate reductoisomerase: dxr (STVA_28860).
3) 2-C-Methyl-D-erythritol 4-phosphate <=> 4-(Cytidine 5'-diphospho)-2-C-methyl-D-erythritol. 2-C-Methyl-D-erythritol 4-phosphate + CTP <=> 4-(Cytidine 5'-diphospho)-2-C-methyl-D-erythritol + Diphosphate (R05633, EC 2.7.7.60). Catalysed by 2-C-methyl-D-erythritol 4-phosphate cytidylyltransferase / 2-C-methyl-D-erythritol 2,4-cyclodiphosphate synthase: ispDF (STVA_29310).
4) 4-(Cytidine 5'-diphospho)-2-C-methyl-D-erythritol <=> 2-Phospho-4-(cytidine 5'-diphospho)-2-C-methyl-D-erythritol. 4-(Cytidine 5'-diphospho)-2-C-methyl-D-erythritol + ATP <=> 2-Phospho-4-(cytidine 5'-diphospho)-2-C-methyl-D-erythritol + ADP (R05634, EC 2.7.1.148). Catalysed by 4-diphosphocytidyl-2-C-methyl-D-erythritol kinase: ispE (STVA_42760).
5) 2-Phospho-4-(cytidine 5'-diphospho)-2-C-methyl-D-erythritol <=> 2-C-Methyl-D-erythritol 2,4-cyclodiphosphate. 2-Phospho-4-(cytidine 5'-diphospho)-2-C-methyl-D-erythritol <=> 2-C-Methyl-D-erythritol 2,4-cyclodiphosphate + CMP (R05637, EC 4.6.1.12). Catalysed by 2-C-methyl-D-erythritol 4-phosphate cytidylyltransferase / 2-C-methyl-D-erythritol 2,4-cyclodiphosphate synthase: ispDF.
6) 2-C-Methyl-D-erythritol 2,4-cyclodiphosphate <=> 1-Hydroxy-2-methyl-2-butenyl 4-diphosphate. 2-C-Methyl-D-erythritol 2,4-cyclodiphosphate + 2 Reduced ferredoxin <=> 1-Hydroxy-2-methyl-2-butenyl 4-diphosphate + H2O + 2 Oxidized ferredoxin (R08689, EC 1.17.7.1). Catalysed by (E)-4-hydroxy-3-methylbut-2-enyl-diphosphate synthase: ispG (STVA_09840). Alternatively: 1-Hydroxy-2-methyl-2-butenyl 4-diphosphate + H2O + Oxidized flavodoxin <=> 2-C-Methyl-D-erythritol 2,4-cyclodiphosphate + Reduced flavodoxin (R10859, EC 1.17.7.3). Catalysed by (E)-4-hydroxy-3-methylbut-2-enyl-diphosphate synthase: ispG.
7) 1-Hydroxy-2-methyl-2-butenyl 4-diphosphate <=> Isopentenyl diphosphate. 1-Hydroxy-2-methyl-2-butenyl 4-diphosphate + 2 Reduced ferredoxin + 2 H+ <=> Isopentenyl diphosphate + 2 Oxidized ferredoxin + H2O (R05884, EC 1.17.7.4). Catalysed by 4-hydroxy-3-methylbut-2-en-1-yl diphosphate reductase: ispH (STVA_05440).
8) Isopentenyl diphosphate <=> Dimethylallyl diphosphate. Reaction R01123. No gene is listed for this step.

Lysine biosynthesis, DAP aminotransferase pathway, aspartate => lysine (module M00527, partly present)
1) L-Aspartate <=> 4-Phospho-L-aspartate. Reaction R00480 (STVA_09800), as in step 1 of module M00018.
2) 4-Phospho-L-aspartate <=> L-Aspartate 4-semialdehyde. Reaction R02291 (asd_1, asd_2), as in step 2 of module M00018.
3) L-Aspartate 4-semialdehyde <=> (2S,4S)-4-Hydroxy-2,3,4,5-tetrahydrodipicolinate. L-Aspartate 4-semialdehyde + Pyruvate <=> (2S,4S)-4-Hydroxy-2,3,4,5-tetrahydrodipicolinate + H2O (R10147, EC 4.3.3.7). Catalysed by 4-hydroxy-tetrahydrodipicolinate synthase: STVA_11550, dapA_1 (STVA_11580), dapA_2 (STVA_16240), STVA_30990, STVA_31000, STVA_36470.
4) (2S,4S)-4-Hydroxy-2,3,4,5-tetrahydrodipicolinate <=> 2,3,4,5-Tetrahydrodipicolinate. 2,3,4,5-Tetrahydrodipicolinate + NAD+ + H2O <=> (2S,4S)-4-Hydroxy-2,3,4,5-tetrahydrodipicolinate + NADH + H+ (R04198, EC 1.17.1.8). Catalysed by 4-hydroxy-tetrahydrodipicolinate reductase: dapB (STVA_03220). Alternatively: 2,3,4,5-Tetrahydrodipicolinate + NADP+ + H2O <=> (2S,4S)-4-Hydroxy-2,3,4,5-tetrahydrodipicolinate + NADPH + H+ (R04199, EC 1.17.1.8). Catalysed by 4-hydroxy-tetrahydrodipicolinate reductase: dapB.
5) 2,3,4,5-Tetrahydrodipicolinate <=> LL-2,6-Diaminoheptanedioate. Reaction R07613. No gene is listed for this step.
6) LL-2,6-Diaminoheptanedioate <=> meso-2,6-Diaminoheptanedioate (R02735, EC 5.1.1.7). Catalysed by diaminopimelate epimerase: dapF (STVA_54400).
7) meso-2,6-Diaminoheptanedioate <=> L-Lysine. meso-2,6-Diaminoheptanedioate <=> L-Lysine + CO2 (R00451, EC 4.1.1.20). Catalysed by diaminopimelate decarboxylase: lysA (STVA_02260).

Ubiquinone biosynthesis, prokaryotes, chorismate (+ polyprenyl-PP) => ubiquinol (module M00117, partly present)
1) Chorismate <=> 4-Hydroxybenzoate. Reaction R01302. No gene is listed for this step.
2) 4-Hydroxybenzoate + all-trans-Polyprenyl diphosphate <=> 4-Hydroxy-3-polyprenylbenzoate. all-trans-Polyprenyl diphosphate + 4-Hydroxybenzoate <=> 4-Hydroxy-3-polyprenylbenzoate + Diphosphate (R05000, EC 2.5.1.39). Catalysed by 4-hydroxybenzoate polyprenyltransferase: ubiA (STVA_51750).
3) 4-Hydroxy-3-polyprenylbenzoate <=> 2-Polyprenylphenol. 2-Polyprenylphenol + CO2 <=> 4-Hydroxy-3-polyprenylbenzoate (R04985, EC 4.1.1.98). Catalysed by 4-hydroxy-3-polyprenylbenzoate decarboxylase: STVA_51500; flavin prenyltransferase: ubiX (STVA_41170).
4) 2-Polyprenylphenol <=> 2-Polyprenyl-6-hydroxyphenol. Reaction R08768. No gene is listed for this step.
5) 2-Polyprenyl-6-hydroxyphenol <=> 2-Polyprenyl-6-methoxyphenol. 2-Polyprenyl-6-hydroxyphenol + S-Adenosyl-L-methionine <=> 2-Polyprenyl-6-methoxyphenol + S-Adenosyl-L-homocysteine (R08769, EC 2.1.1.222). Catalysed by 2-polyprenyl-6-hydroxyphenyl methylase / 3-demethylubiquinone-9 3-methyltransferase: ubiG (STVA_09790).
6) 2-Polyprenyl-6-methoxyphenol <=> 2-Methoxy-6-all-trans-polyprenyl-1,4-benzoquinol. 2-Polyprenyl-6-methoxyphenol + Oxygen <=> 2-Methoxy-6-all-trans-polyprenyl-1,4-benzoquinol + H2O (R12658, EC 1.14.13.-). Catalysed by 2-octaprenyl-6-methoxyphenol hydroxylase: STVA_54390.
7) 2-Methoxy-6-all-trans-polyprenyl-1,4-benzoquinol <=> 5-Methoxy-2-methyl-3-(all-trans-polyprenyl)benzene-1,4-diol. S-Adenosyl-L-methionine + 2-Methoxy-6-all-trans-polyprenyl-1,4-benzoquinol <=> S-Adenosyl-L-homocysteine + 5-Methoxy-2-methyl-3-(all-trans-polyprenyl)benzene-1,4-diol (R09737, EC 2.1.1.201). Catalysed by demethylmenaquinone methyltransferase / 2-methoxy-6-polyprenyl-1,4-benzoquinol methylase: ubiE (STVA_55110).
8) 5-Methoxy-2-methyl-3-(all-trans-polyprenyl)benzene-1,4-diol <=> 3-Demethylubiquinol. 5-Methoxy-2-methyl-3-(all-trans-polyprenyl)benzene-1,4-diol + Reduced acceptor + Oxygen <=> 3-Demethylubiquinol + Acceptor + H2O (R12067, EC 1.14.99.60). Catalysed by 3-demethoxyubiquinol 3-hydroxylase: coq7 (STVA_49110).
9) 3-Demethylubiquinol <=> Ubiquinol. S-Adenosyl-L-methionine + 3-Demethylubiquinol <=> S-Adenosyl-L-homocysteine + Ubiquinol (R12657, EC 2.1.1.64). Catalysed by 2-polyprenyl-6-hydroxyphenyl methylase / 3-demethylubiquinone-9 3-methyltransferase: ubiG.

Siroheme biosynthesis, glutamyl-tRNA => siroheme (module M00846, partly present)
1) L-Glutamyl-tRNA(Glu) <=> (S)-4-Amino-5-oxopentanoate. Reaction R04109 (hemA_1), as in step 2 of module M00121.
2) (S)-4-Amino-5-oxopentanoate <=> 5-Aminolevulinate. Reaction R02272 (atrB_1, STVA_09330, atrB_2, STVA_18090, STVA_25890, hemL, STVA_46420), as in step 3 of module M00121.
3) 5-Aminolevulinate <=> Porphobilinogen. Reaction R00036 (STVA_31350), as in step 4 of module M00121.
4) Porphobilinogen <=> Hydroxymethylbilane. Reaction R00084 (hemC), as in step 5 of module M00121.
5) Hydroxymethylbilane <=> Uroporphyrinogen III. Reaction R03165. No gene is listed for this step.
6) Uroporphyrinogen III <=> Precorrin 2. 2 S-Adenosyl-L-methionine + Uroporphyrinogen III <=> 2 S-Adenosyl-L-homocysteine + Precorrin 2 (R03194, EC 2.1.1.107). Catalysed by uroporphyrin-III C-methyltransferase / precorrin-2 dehydrogenase / sirohydrochlorin ferrochelatase: STVA_18700.
7) Precorrin 2 <=> Sirohydrochlorin. Precorrin 2 + NAD+ <=> Sirohydrochlorin + NADH + H+ (R03947, EC 1.3.1.76). Catalysed by uroporphyrin-III C-methyltransferase / precorrin-2 dehydrogenase / sirohydrochlorin ferrochelatase: STVA_18700.
8) Sirohydrochlorin <=> Siroheme. Siroheme + 2 H+ <=> Fe2+ + Sirohydrochlorin (R02864, EC 4.99.1.4). Catalysed by uroporphyrin-III C-methyltransferase / precorrin-2 dehydrogenase / sirohydrochlorin ferrochelatase: STVA_18700.

Glyoxylate cycle (module M00012, partly present)
1) Acetyl-CoA + Oxaloacetate <=> Citrate. Citrate + CoA <=> Acetyl-CoA + H2O + Oxaloacetate (R00351, EC 2.3.3.1, 2.3.3.5). Catalysed by citrate synthase: gltA (STVA_29000), STVA_35680, STVA_41240; 2-methylcitrate synthase: STVA_15310.
2) Citrate <=> cis-Aconitate. Citrate <=> cis-Aconitate + H2O (R01325, EC 4.2.1.3). Catalysed by aconitate hydratase: STVA_00470.
3) cis-Aconitate <=> Isocitrate. Isocitrate <=> cis-Aconitate + H2O (R01900, EC 4.2.1.3). Catalysed by aconitate hydratase: STVA_00470.
4) Isocitrate <=> Glyoxylate. Reaction R00479. No gene is listed for this step.
5) Acetyl-CoA + Glyoxylate <=> (S)-Malate. (S)-Malate + CoA <=> Acetyl-CoA + H2O + Glyoxylate (R00472, EC 2.3.3.9). Catalysed by malate synthase: STVA_16220.
6) (S)-Malate <=> Oxaloacetate. (S)-Malate + NAD+ <=> Oxaloacetate + NADH + H+ (R00342, EC 1.1.1.37). Catalysed by malate dehydrogenase: mdh (STVA_48050).

Ornithine-ammonia cycle (module M00978, partly present)
1) Ammonia <=> L-Glutamine. ATP + L-Glutamate + Ammonia <=> ADP + Orthophosphate + L-Glutamine (R00253, EC 6.3.1.2). Catalysed by glutamine synthetase: STVA_19580, STVA_22650, STVA_30020, STVA_50730, glnT (STVA_53790).
2) L-Glutamine <=> Carbamoyl phosphate. 2 ATP + L-Glutamine + HCO3- + H2O <=> 2 ADP + Orthophosphate + L-Glutamate + Carbamoyl phosphate (R00575, EC 6.3.5.5). Catalysed by carbamoyl-phosphate synthase large subunit: STVA_45110; carbamoyl-phosphate synthase small subunit: carA (STVA_45100).
3) Carbamoyl phosphate <=> L-Citrulline. Carbamoyl phosphate + L-Ornithine <=> Orthophosphate + L-Citrulline (R01398, EC 2.1.3.3). Catalysed by ornithine carbamoyltransferase: argF (STVA_02990).
